Phenylalanine metabolism in Campylobacter upsaliensis JV21
Subsystem of AGORA 1.03 Campylobacter upsaliensis JV21, a genome-scale metabolic model of Campylobacter upsaliensis JV21. It holds 12 reactions and 10 genes.

1. 3-deoxy-D-arabino-heptulosonate 7-phosphate synthetase (DDPA), EC 2.5.1.54
   D-Erythrose 4-phosphate + H2O + Phosphoenolpyruvate -> 2-Dehydro-3-deoxy-D-arabino-heptonate 7-phosphate + phosphate  (cytosol)
   Genes: 888826.3.peg.547

2. 3-dehydroquinate synthase (DHQS), EC 4.2.3.4
   2-Dehydro-3-deoxy-D-arabino-heptonate 7-phosphate -> 3-Dehydroquinate + phosphate  (cytosol)
   Genes: 888826.3.peg.166

3. 3-dehydroquinate dehydratase, irreversible (DHQTi), EC 4.2.1.10
   3-Dehydroquinate -> 3-Dehydroshikimate + H2O  (cytosol)
   Genes: 888826.3.peg.236

4. shikimate dehydrogenase (SHK3Dr), EC 1.1.1.25, 1.1.1.282
   3-Dehydroshikimate + H+ + NADPH <-> NADP+ + Shikimate  (cytosol)
   Genes: 888826.3.peg.656

5. shikimate kinase (SHKK), EC 2.7.1.71
   ATP + Shikimate -> ADP + H+ + Shikimate 5-phosphate  (cytosol)
   Genes: 888826.3.peg.1460

6. 3-phosphoshikimate 1-carboxyvinyltransferase (PSCVT), EC 2.5.1.19
   Phosphoenolpyruvate + Shikimate 5-phosphate <-> 5-O-(1-Carboxyvinyl)-3-phosphoshikimate + phosphate  (cytosol)
   Genes: 888826.3.peg.584

7. chorismate synthase (CHORS), EC 4.2.3.5
   5-O-(1-Carboxyvinyl)-3-phosphoshikimate -> chorismate + phosphate  (cytosol)
   Genes: 888826.3.peg.1527

8. chorismate mutase (CHORM), EC 5.4.99.5
   chorismate -> Prephenate  (cytosol)
   Genes: 888826.3.peg.627

9. L-arogenate:2-oxoglutarate aminotransferase (LARGNAT)
   L-Arogenate + Oxaloacetate <-> L-aspartate(1-) + Prephenate  (cytosol)
   Genes: 888826.3.peg.706

10. prephenate dehydratase (PPNDH), EC 4.2.1.51, 4.2.1.91
   H+ + Prephenate -> CO2 + H2O + keto-phenylpyruvate  (cytosol)
   Genes: 888826.3.peg.627

11. Phenylalanine Transaminase (PHETA1), EC 2.6.1.1, 2.6.1.5, 2.6.1.57
   2-Oxoglutarate + L-phenylalanine <-> L-glutamate(1-) + keto-phenylpyruvate  (cytosol)
   Genes: 888826.3.peg.706

12. 4-hydroxy-2-oxopentanoate aldolase (HOPNTAL), EC 4.1.2, 4.1.2.n4, 4.1.3.39
   4-Hydroxy-2-oxopentanoate -> acetaldehyde + pyruvate  (cytosol)
   Genes: 888826.3.peg.1141

Genes: 888826.3.peg.627, 888826.3.peg.1527, 888826.3.peg.547, 888826.3.peg.166, 888826.3.peg.236, 888826.3.peg.1141, 888826.3.peg.706, 888826.3.peg.584, 888826.3.peg.656, 888826.3.peg.1460